Amino Acid Metabolism in an organism or community that the file does not name
Subsystem of SRR9275499.asm1 (Gibbons-Lab/2021_microbiome_course_data), a genome-scale metabolic model of an organism or community that the file does not name. It holds 40 reactions and 24 genes.
The model file names no subsystems; reactions are grouped by the subsystem or pathway that their identifiers have in BiGG, VMH, KEGG or MetaCyc, so a group may be only a fragment of its pathway.

1. 2-Acetolactate methylmutase (2ACLMM)
   (S)-2-Acetolactate → 2-Oxo-3-hydroxyisovalerate  (cytosol)
   Genes: k141_76_22

2. (R)-2,3-Dihydroxy-3-methylbutanoate:NADP+ oxidoreductase (KARA4)
   (R)-2,3-Dihydroxy-3-methylbutanoate + NADP+ ⇌ 2-Oxo-3-hydroxyisovalerate + H+ + NADPH  (cytosol)
   Genes: k141_76_22

3. 2 methylbutanal dehydrogenase acid forming (2MBALDH)
   2 methylbutyraldehyde + H2O + NAD+ ⇌ 2 methyl butanoic acid + 2 H+ + NADH  (cytosol)

4. Acetolactate synthase (ACLS_b), EC 2.2.1.6
   (S)-2-Acetolactate + Thiamine diphosphate ⇌ Hydroxy ethyl Thiamin diphosphate + Pyruvate  (cytosol)
   Genes: k141_41_11

5. O3-Acetyl-L-serine acetate-lyase (adding hydrogen sulfide) (ACSERHS)
   O-Acetyl-L-serine + Reduced thioredoxin + Thiosulfate → Acetate + L-Cysteine + Sulfite + Oxidized thioredoxin + H+  (cytosol)
   Genes: k141_97_182

6. Aspartate transaminase (ASPTA4)
   2-Oxoglutarate + L-Cysteine → L-Glutamate + Mercaptopyruvate  (cytosol)
   Genes: k141_35_5

7. Aminopeptidase (AMPEP5)
   Ala L glu L + H2O ⇌ L-Alanine + L-Glutamate  (cytosol)
   Genes: k141_60_89

8. L-alanine dehydrogenase (ALAD_L), EC 1.4.1.1
   L-Alanine + H2O + NAD+ → H+ + NADH + Ammonium + Pyruvate  (cytosol)
   Genes: k141_66_152

9. Aminopeptidase (AMPEP13)
   Ala L asp L + H2O ⇌ L-Alanine + L-Aspartate  (cytosol)
   Genes: k141_60_89

10. Aminopeptidase (AMPEP14)
   H2O + H+ + Met L ala L C8H16N2O3S ⇌ L-Alanine + L-Methionine  (cytosol)
   Genes: k141_60_89

11. Aminopeptidase (AMPEP10)
   Gly asp L + H2O ⇌ L-Aspartate + Glycine  (cytosol)
   Genes: k141_60_89

12. Argininosuccinate synthase, reversible (ARGSS2)
   L-Aspartate + ATP + L-Citrulline → AMP + N(omega)-(L-Arginino)succinate + Diphosphate + H+  (cytosol)
   Genes: k141_97_84

13. Aminopeptidase (AMPEP1)
   Gly asn L + H2O ⇌ L-Asparagine + Glycine  (cytosol)
   Genes: k141_60_89

14. Aminopeptidase (AMPEP8)
   Gly glu L + H2O ⇌ L-Glutamate + Glycine  (cytosol)
   Genes: k141_60_89

15. Ornithine transacetylase (ORNTAC), EC 2.3.1.35
   N2-Acetyl-L-ornithine + L-Glutamate ⇌ N-Acetyl-L-glutamate + Ornithine  (cytosol)
   Genes: k141_97_89

16. Ornithine carbamoyltransferase (OCBT_2)
   Carbamoyl phosphate + Ornithine ⇌ L-Citrulline + H+ + Phosphate  (cytosol)
   Genes: k141_97_86

17. Aminopeptidase (AMPEP11)
   Gly pro L C7H12N2O3 + H2O → Glycine + H+ + L-Proline  (cytosol)
   Genes: k141_60_89

18. Aminopeptidase (AMPEP15)
   H2O + Proline-histidine-glutamine tripeptide → L-Glutamate + L-Histidine + L-Proline  (cytosol)
   Genes: k141_60_89

19. Aminopeptidase (AMPEP18)
   H2O + Serine-glutamine-glycine tripeptide → L-Glutamate + Glycine + L-Serine  (cytosol)
   Genes: k141_60_89

20. Carbamoyl-phosphate synthase (glutamine-hydrolysing) (CBPS_1)
   2 ATP + L-Glutamine + H2O + Bicarbonate → 2 ADP + Carbamoyl phosphate + L-Glutamate + 2 H+ + Phosphate  (cytosol)
   Genes: k141_98_62 and k141_98_63

21. Chorismate synthase (CHORS_1)
   5-O-(1-Carboxyvinyl)-3-phosphoshikimate → Chorismate + Phosphate  (cytosol)
   Genes: k141_66_173

22. Cystathionine gamma-lyase (CYSGL)
   O-Acetyl-L-serine + L-Homocysteine → Acetate + L-Cystathionine + H+  (cytosol)
   Genes: k141_97_181

23. 3-dehydroquinate synthase (DHQS_2)
   2-Dehydro-3-deoxy-D-arabino-heptonate 7-phosphate → 3-Dehydroquinate + Phosphate  (cytosol)
   Genes: k141_66_172

24. Homoserine kinase (HSK_2)
   ATP + L-Homoserine → ADP + O-Phospho-L-homoserine + H+  (cytosol)
   Genes: k141_94_10

25. 3-isopropylmalate dehydrogenase (IPMD_1)
   3-Carboxy-2-hydroxy-4-methylpentanoate + NAD+ → (2S)-2-isopropyl-3-oxosuccinate + H+ + NADH  (cytosol)
   Genes: k141_53_21

26. (2S)-2-isopropyl-3-oxosuccinate decarboxylation (spontaneous) (IPMD2)
   (2S)-2-isopropyl-3-oxosuccinate + H+ → 4-Methyl-2-oxopentanoate + CO2  (cytosol)

27. L-Histidinol NAD oxidoreductase (LHISO)
   L-Histidinol + NAD+ → H+ + L-Histidinal + NADH  (cytosol)
   Genes: k141_60_138

28. L-Histidinal NAD oxidoreductase (LHIST)
   H2O + L-Histidinal + NAD+ → 2 H+ + L-Histidine + NADH  (cytosol)
   Genes: k141_60_138

29. 5-methyltetrahydropteroyltriglutamate methyltransferase (MHPGLUT2)
   S-Adenosyl-L-homocysteine + H+ + 5 Methyltetrahydropteroyltri L glutamate C25H36N8O12 ⇌ S-Adenosyl-L-methionine + Tetrahydropteroyltri L glutamate C24H34N8O12  (cytosol)
   Genes: k141_17_12

30. Pyridoxal-5-phosphate synthase (PLPS)
   Glyceraldehyde 3-phosphate + L-Glutamine + Alpha-D-Ribose 5-phosphate → L-Glutamate + 3 H2O + H+ + Phosphate + Pyridoxal 5'-phosphate  (cytosol)
   Genes: k141_97_169 and k141_97_170

31. Pyridoxal-5-phosphate synthase (PLPS_1)
   Glyceraldehyde 3-phosphate + L-Glutamine + D-Ribulose 5-phosphate → L-Glutamate + 3 H2O + H+ + Phosphate + Pyridoxal 5'-phosphate  (cytosol)
   Genes: k141_97_170

32. Phosphoribosyl-ATP pyrophosphatase (PRATPP_1)
   H2O + 1-(5-Phosphoribosyl)-ATP → Diphosphate + 1-(5-Phosphoribosyl)-AMP + H+  (cytosol)
   Genes: k141_96_35

33. 2 oxobutanoyl coa phosphotransacetylation (PTAILE)
   2-Methylbutanoyl-CoA + Phosphate → 2 methylbutanoyl p + CoA  (cytosol)
   Genes: k141_14_46

34. 2 methylbutanoyl p acyl kinase (ACKILE)
   2 methylbutanoyl p + ADP → 2 methyl butanoic acid + ATP  (cytosol)
   Genes: k141_14_45

35. Isovaleryl coa phosphotransacetylation (PTALEU)
   Isovaleryl-CoA + Phosphate → CoA + Isovaleryl phosphate  (cytosol)
   Genes: k141_14_46

36. Isovaleryl p acyl kinase (ACKLEU)
   ADP + Isovaleryl phosphate → 3 methylbutanoic acid + ATP  (cytosol)
   Genes: k141_14_45

37. Isobutyryl phosphotransacetylase (PTAVAL)
   Isobutyryl-CoA + Phosphate → CoA + Isobutyryl phosphate  (cytosol)
   Genes: k141_14_46

38. Isobutyryl p acyl kinase (ACKVAL)
   ADP + Isobutyryl phosphate → 2 methylpropanoic acid + ATP  (cytosol)
   Genes: k141_14_45

39. 2 methylpropanoic acid transport H symport (2MPAt6)
   2 methylpropanoic acid [cytosol] + H+ [cytosol] ⇌ 2 methylpropanoic acid [extracellular space] + H+ [extracellular space]

40. Phospho-threonine phosphatase (PTHRP)
   H2O + L-Threonine O-3-phosphate ⇌ Phosphate + L-Threonine  (cytosol)
   Genes: k141_21_24